Riboflavin metabolism in Amycolicicoccus subflavus (strain DSM 45089 / DQS3-9A1)
Subsystem of Path2Models BMID000000141619, a genome-scale metabolic model of Amycolicicoccus subflavus (strain DSM 45089 / DQS3-9A1). It holds 14 reactions and 19 genes.
The model assigns no subsystems; reactions are grouped by the KEGG pathway of their KEGG reaction, so a group may be only a fragment of its pathway. Arrows are two-way because the pipeline did not curate directions.

1. ATP:FMN adenylyltransferase, EC 2.7.7.2
   H(+) + ATP + flavin mononucleotide <=> diphosphate(3-) + FAD  (intracellular)
   Genes: AS9A_1636 or MetaCyc_GH9R_1664_MONOMER
   KEGG R00161

2. GTP 7,8-8,9-dihydrolase (diphosphate-forming), EC 3.5.4.25
   3 H2O + GTP <=> 2 H(+) + diphosphate(3-) + formate + 2,5-diamino-4-hydroxy-6-(5-phosphonatoribosylamino)pyrimidine(3-)  (intracellular)
   Genes: AS9A_1881 or MetaCyc_GH9R_321_MONOMER
   KEGG R00425

3. 2,5-Diamino-6-hydroxy-4-(5-phosphoribosylamino)-pyrimidine 2-aminohydrolase, EC 3.5.4.26
   H(+) + H2O + 2,5-diamino-4-hydroxy-6-(5-phosphonatoribosylamino)pyrimidine(3-) <=> NH4(+) + 5-amino-6-(5-phospho-D-ribosylamino)uracil  (intracellular)
   Genes: AS9A_1879 or MetaCyc_GH9R_1911_MONOMER
   KEGG R03459

4. 5-amino-6-(5-phosphoribitylamino)uracil:NADP+ 1'-oxidoreductase, EC 1.1.1.193
   H(+) + 5-amino-6-(5-phospho-D-ribosylamino)uracil + NADPH <=> 5-amino-6-(5-phospho-D-ribitylamino)uracil + NADP(+)  (intracellular)
   Genes: AS9A_1879 or AS9A_3712 or MetaCyc_GH9R_1911_MONOMER
   KEGG R03458

5. R07280, EC 3.1.3.-
   5-amino-6-(D-ribitylamino)uracil + phosphate <=> 5-amino-6-(5-phospho-D-ribitylamino)uracil + H2O  (intracellular)
   KEGG R07280

6. FMNH2:NADP+ oxidoreductase, EC 1.5.1.-, 1.5.1.29, 1.5.1.38, 1.5.1.39
   2 H(+) + flavin mononucleotide + NADPH <=> FMNH2 + NADP(+)  (intracellular)
   Genes: AS9A_2165 or AS9A_3910 or MetaCyc_GH9R_720_MONOMER or MetaCyc_GH9R_2198_MONOMER or MetaCyc_GH9R_3458_MONOMER
   KEGG R05706

7. R09083, EC 1.14.99.40
   5,6-dimethylbenzimidazole + H2O + D-erythrose 4-phosphate(2-) <=> FMNH2 + dioxygen  (intracellular)
   Genes: AS9A_3944
   KEGG R09083

8. FMNH2:NAD+ oxidoreductase, EC 1.5.1.-, 1.5.1.29, 1.5.1.39, 1.5.1.41, 1.5.1.42
   2 H(+) + NADH(2-) + flavin mononucleotide <=> FMNH2 + NAD(+)  (intracellular)
   Genes: AS9A_2165 or AS9A_3910 or MetaCyc_GH9R_3948_MONOMER
   KEGG R05705

9. D-ribulose 5-phosphate formate-lyase (L-3,4-dihydroxybutan-2-one 4-phosphate-forming), EC 4.1.99.12
   H(+) + 1-deoxy-L-glycero-tetrulose 4-phosphate + formate <=> D-ribulose 5-phosphate(2-)  (intracellular)
   Genes: AS9A_1881 or MetaCyc_GH9R_1913_MONOMER
   KEGG R07281

10. ATP:riboflavin 5'-phosphotransferase, EC 2.7.1.26
   H(+) + flavin mononucleotide + ADP <=> riboflavin + ATP  (intracellular)
   Genes: AS9A_1636 or MetaCyc_GH9R_1664_MONOMER
   KEGG R00549

11. 6,7-Dimethyl-8-(1-D-ribityl)lumazine:6,7-dimethyl-8-(1-D-ribityl)lumazine 2,3-butanediyltransferase, EC 2.5.1.9
   H(+) + riboflavin + 5-amino-6-(D-ribitylamino)uracil <=> H(+) + 2 6,7-dimethyl-8-(1-D-ribityl)lumazine  (intracellular)
   Genes: AS9A_1880 or MetaCyc_GH9R_1912_MONOMER
   KEGG R00066

12. 5-amino-6-(D-ribitylamino)uracil butanedionetransferase, EC 2.5.1.78, 2.5.1.9
   H(+) + 6,7-dimethyl-8-(1-D-ribityl)lumazine + 2 H2O + phosphate <=> H(+) + 1-deoxy-L-glycero-tetrulose 4-phosphate + 5-amino-6-(D-ribitylamino)uracil  (intracellular)
   Genes: AS9A_1882 or MetaCyc_GH9R_1914_MONOMER
   KEGG R04457

13. CTP:riboflavin 5'-phosphotransferase, EC 2.7.1.161
   H(+) + CDP + flavin mononucleotide <=> riboflavin + CTP(3-)  (intracellular)
   Genes: AS9A_1636
   KEGG R08574

14. GTP 8,9-hydrolase (phosphate-forming), EC 3.5.4.29
   3 H2O + GTP <=> 2 H(+) + 2-amino-5-formylamino-6-(1-D-ribosylamino)pyrimidin-4(3H)-one 5'-phosphate + 2 phosphate  (intracellular)
   Genes: MetaCyc_GH9R_321_MONOMER
   KEGG R07306